zeta_proteobacterium_SCGC_AB-137-J06_SEED_model (sandialabs/RetSynth): Lysine biosynthesis
Organism: an organism or community that the file does not name
7 reactions and 7 genes.
The model file names no subsystems; reactions are grouped by the subsystem or pathway that their identifiers have in BiGG, VMH, KEGG or MetaCyc, so a group may be only a fragment of its pathway.

1. N-Succinyl-LL-2,6-diaminoheptanedioate amidohydrolase, EC 3.5.1.18
   N-Succinyl-L-2,6-diaminopimelate + H2O <=> LL-2,6-Diaminopimelate + Succinate  (cytosol_0)
   Genes: kb|g.29779.CDS.239

2. LL-2,6-Diaminoheptanedioate 2-epimerase, EC 5.1.1.7
   LL-2,6-Diaminopimelate <=> meso-2,6-Diaminopimelate  (cytosol_0)
   Genes: kb|g.29779.CDS.577

3. UDP-N-acetylmuramoyl-L-alanyl-D-glutamate:meso-2,6-, EC 6.3.2.13
   ATP + UDP-N-acetylmuramoyl-L-alanyl-D-glutamate + meso-2,6-Diaminopimelate => H+ + Phosphate + UDP-N-acetylmuramoyl-L-alanyl-D-gamma-glutamyl-meso-2-6-diaminopimelate + ADP  (cytosol_0)
   Genes: unknown gene

4. UDP-N-acetylmuramoyl-L-alanyl-D-glutamyl-meso-2,6-, EC 6.3.2.10
   ATP + UDP-N-acetylmuramoyl-L-alanyl-D-gamma-glutamyl-meso-2-6-diaminopimelate + Ala-Ala => H+ + Phosphate + ADP + UDP-N-acetylmuramoyl-L-alanyl-D-glutamyl-6-carboxy-L-lysyl-D-alanyl- D-alanine  (cytosol_0)
   Genes: kb|g.29779.CDS.605

5. N-Succinyl-L-2,6-diaminoheptanedioate:2-ocoglytarate, EC 2.6.1.17
   N-Succinyl-L-2,6-diaminopimelate + 2-Oxoglutarate <=> L-Glutamate + N-Succinyl-L-2-amino-6-oxopimelate  (cytosol_0)
   Genes: kb|g.29779.CDS.725 or kb|g.29779.CDS.870 or kb|g.29779.CDS.630

6. Succinyl-CoA:2,3,4,5-tetrahydropyridine-2,6-dicarboxylate, EC 2.3.1.117
   CoA + N-Succinyl-L-2-amino-6-oxopimelate => Succinyl-CoA + H2O + tetrahydrodipicolinate  (cytosol_0)
   Genes: kb|g.29779.CDS.120

7. rxn03012, EC 3.5.99.-
   L-2-Amino-6-oxopimelate => H+ + H2O + tetrahydrodipicolinate  (cytosol_0)
   Genes: unknown gene